AGORA2 Escherichia coli LCT EC52: Vitamin B2 metabolism
Organism: Escherichia coli LCT EC52
16 reactions and 23 genes.

1. 3,4-Dihydroxy-2-butanone-4-phosphate synthase (DB4PS), EC 4.1.99.12
   D-ribulose 5-phosphate(2-) -> 3,4-dihydroxy-2-butanone 4-phosphate + Formate + H+  (cytosol)
   Genes: 1258567.3.1165_6.peg
   MetaNetX MNXR26412

2. riboflavin synthase (RBFSa), EC 2.5.1.9
   4-(1-D-Ribitylamino)-5-aminouracil + 3,4-dihydroxy-2-butanone 4-phosphate -> 6,7-Dimethyl-8-(1-D-ribityl)lumazine + 2 H2O + phosphate  (cytosol)
   Genes: 1258567.3.2773_8.peg
   MetaNetX MNXR82301

3. riboflavin synthase (RBFSb), EC 2.5.1.9
   2 6,7-Dimethyl-8-(1-D-ribityl)lumazine -> 4-(1-D-Ribitylamino)-5-aminouracil + Riboflavin  (cytosol)
   Genes: 1258567.3.3944_10.peg
   MetaNetX MNXR84099

4. CTP:riboflavin 5-phosphotransferase (RBF5PT)
   CTP + Riboflavin <-> CDP + FMN + H+  (cytosol)
   Genes: WP_001296434.1

5. Acid Phosphatase (FMN) (ACP1_FMN_), EC 3.1.3.2
   FMN + H2O -> phosphate + Riboflavin  (cytosol)
   Genes: WP_000114254.1
   MetaNetX MNXR68280

6. Riboflavin Kinase (RBFK), EC 2.7.1.26
   ATP + Riboflavin -> ADP + FMN + H+  (cytosol)
   Genes: 1258567.3.4729_19_17.peg
   KEGG R00549; MetaNetX MNXR103429

7. FMN Adenylyltransferase (FMNAT), EC 2.7.7.2
   ATP + FMN + H+ -> FAD + Diphosphate  (cytosol)
   Genes: 1258567.3.4729_19_17.peg
   Rhea 17240; KEGG R00161; MetaNetX MNXR95501

8. FMN reductase (FMNRx), EC 1.5.1.29
   FMN + H+ + NADH -> Reduced FMN + NAD+  (cytosol)
   Genes: WP_001179443.1 or D833_RS0116270
   MetaNetX MNXR69003

9. diaminohydroxyphosphoribosylaminopryrimidine deaminase (25drapp) (DHPPDA2), EC 3.5.4.26
   2,5-Diamino-6-(ribosylamino)-4-(3H)-pyrimidinone 5-phosphate + H2O + H+ -> 5-Amino-6-(5-phosphoribosylamino)uracil + Ammonium  (cytosol)
   Genes: 1258567.3.2772_2_5.peg

10. 5-amino-6-(5-phosphoribosylamino)uracil reductase (APRAUR), EC 1.1.1.193
   5-Amino-6-(5-phosphoribosylamino)uracil + H+ + NADPH -> 5-Amino-6-(5-phosphoribitylamino)uracil + NADP+  (cytosol)
   Genes: 1258567.3.2772_2_5.peg
   MetaNetX MNXR745

11. pyrimidine phosphatase (PMDPHT), EC 3.1.3.-
   5-Amino-6-(5-phosphoribitylamino)uracil + H2O -> 4-(1-D-Ribitylamino)-5-aminouracil + phosphate  (cytosol)
   Genes: WP_001298457.1
   MetaNetX MNXR4352

12. Ferroxidase (FERO), EC 1.16.3.1
   4 Fe2+ + 4 H+ + O2 -> 4 Fe3+ + 2 H2O  (cytosol)
   Genes: D833_RS0115640
   MetaNetX MNXR2250

13. GTP cyclohydrolase II (GTPCII), EC 3.5.4.25
   GTP + 3 H2O -> 2,5-Diamino-6-hydroxy-4-(5-phosphoribosylamino)-pyrimidine + Formate + 2 H+ + Diphosphate  (cytosol)
   Genes: 1258567.3.4302.peg
   MetaNetX MNXR2835

14. diaminohydroxyphosphoribosylaminopyrimidine deaminase (DHPPDA), EC 3.5.4.26
   2,5-Diamino-6-hydroxy-4-(5-phosphoribosylamino)-pyrimidine + H2O + H+ -> 5-Amino-6-(5-phosphoribosylamino)uracil + Ammonium  (cytosol)
   Genes: (D833_RS0113900 and D833_RS0113900) or (WP_000012245.1 or D833_RS0104655)
   MetaNetX MNXR82287

15. GTP diphosphokinase (GTPDPK), EC 2.7.6.5
   ATP + GTP -> AMP + Guanosine 3-diphosphate 5-triphosphate + H+  (cytosol)
   Genes: D833_RS0104120 or D833_RS0109095 or WP_000226815.1
   MetaNetX MNXR69192

16. 5-Nucleotidase (dTMP) (NTD5_a), EC 3.1.3.35, 3.1.3.5, 3.1.3.89
   H2O + NMN -> phosphate + N-Ribosylnicotinamide  (cytosol)
   Genes: (D833_RS0110735 or D833_RS0110745 or D833_RS0110730 or D833_RS0114230) or D833_RS0111420
   MetaNetX MNXR15016

Genes: WP_000114254.1, 1258567.3.2772_2_5.peg, 1258567.3.1165_6.peg, D833_RS0113900, WP_000012245.1, D833_RS0104655, D833_RS0115640, 1258567.3.4729_19_17.peg, WP_001179443.1, D833_RS0116270, 1258567.3.4302.peg, D833_RS0104120, D833_RS0109095, WP_000226815.1, D833_RS0110735, D833_RS0110745, D833_RS0110730, D833_RS0114230, D833_RS0111420, WP_001298457.1, WP_001296434.1, 1258567.3.2773_8.peg, 1258567.3.3944_10.peg